Pentose phosphate pathway in Spirochaeta coccoides (strain ATCC BAA-1237 / DSM 17374 / SPN1)
Subsystem of Path2Models BMID000000141180, a genome-scale metabolic model of Spirochaeta coccoides (strain ATCC BAA-1237 / DSM 17374 / SPN1). It holds 19 reactions and 17 genes.
The model assigns no subsystems; reactions are grouped by the KEGG pathway of their KEGG reaction, so a group may be only a fragment of its pathway. Arrows are two-way because the pipeline did not curate directions.

- D-fructofuranose 1,6-bisphosphate(4-) ⇌ D-glyceraldehyde 3-phosphate + glycerone phosphate in the intracellular. D-fructose-1,6-bisphosphate D-glyceraldehyde-3-phosphate-lyase (glycerone-phosphate-forming) (EC 4.1.2.13), encoded by Spico_0925 or Spico_1607.
- pyruvate + D-glyceraldehyde 3-phosphate ⇌ 2-dehydro-3-deoxy-6-phosphonato-D-gluconate(3-) in the intracellular. 2-dehydro-3-deoxy-D-gluconate-6-phosphate D-glyceraldehyde-3-phosphate-lyase (EC 4.1.2.-, 4.1.2.14), encoded by Spico_0041.
- H(+) + 2-dehydro-3-deoxy-6-phosphonato-D-gluconate(3-) + ADP ⇌ ATP + 2-dehydro-3-deoxy-D-gluconate in the intracellular. ATP:2-dehydro-3-deoxy-D-gluconate 6-phosphotransferase (EC 2.7.1.45), encoded by Spico_0042.
- D-glyceraldehyde 3-phosphate + acetaldehyde ⇌ 2-deoxy-D-ribofuranose 5-phosphate(2-) in the intracellular. 2-deoxy-D-ribose-5-phosphate acetaldehyde-lyase (D-glyceraldehyde-3-phosphate-forming) (EC 4.1.2.4), encoded by Spico_0036.
- H(+) + 2-deoxy-D-ribofuranose 5-phosphate(2-) + ADP ⇌ ATP + Deoxyribose in the intracellular. R02750 (EC 2.7.1.15), encoded by Spico_0021 or Spico_1255.
- sedoheptulose 7-phosphate(2-) + D-glyceraldehyde 3-phosphate ⇌ D-xylulose 5-phosphate(2-) + D-ribose 5-phosphate in the intracellular. Sedoheptulose-7-phosphate:D-glyceraldehyde-3-phosphate glycolaldehyde transferase (EC 2.2.1.1), encoded by Spico_0121 or Spico_0122.
- H(+) + AMP + 5-phosphoribosyl diphosphate ⇌ ATP + D-ribose 5-phosphate in the intracellular. ATP:D-ribose-5-phosphate diphosphotransferase (EC 2.7.6.1), encoded by Spico_1046.
- H(+) + ADP + D-ribose 5-phosphate ⇌ ATP + beta-D-ribose in the intracellular. ATP:D-ribose 5-phosphotransferase (EC 2.7.1.15), encoded by Spico_0021 or Spico_1255.
- D-ribulose 5-phosphate(2-) ⇌ D-ribose 5-phosphate in the intracellular. D-ribose-5-phosphate aldose-ketose-isomerase (EC 5.3.1.20, 5.3.1.6), encoded by Spico_1077.
- alpha-D-ribose 1-phosphate(2-) ⇌ D-ribose 5-phosphate in the intracellular. D-Ribose 1,5-phosphomutase (EC 5.4.2.2, 5.4.2.7), encoded by Spico_1017.
- D-xylulose 5-phosphate(2-) ⇌ D-ribulose 5-phosphate(2-) in the intracellular. D-Ribulose-5-phosphate 3-epimerase (EC 5.1.3.1), encoded by Spico_0606.
- D-xylulose 5-phosphate(2-) + D-erythrose 4-phosphate(2-) ⇌ D-glyceraldehyde 3-phosphate + beta-D-fructofuranose 6-phosphate(2-) in the intracellular. D-Fructose 6-phosphate:D-glyceraldehyde-3-phosphate glycolaldehyde transferase (EC 2.2.1.1), encoded by Spico_0121 or Spico_0122.
- H2O + NADP(+) + D-glyceraldehyde 3-phosphate ⇌ 2 H(+) + 3-phospho-D-glycerate + NADPH in the intracellular. D-glyceraldehyde 3-phosphate:NADP+ oxidoreductase (EC 1.2.1.9), encoded by Spico_1227.
- H(+) + D-fructofuranose 1,6-bisphosphate(4-) + ADP ⇌ ATP + beta-D-fructofuranose 6-phosphate(2-) in the intracellular. ATP:D-fructose-6-phosphate 1-phosphotransferase (EC 2.7.1.11), encoded by Spico_1788.
- beta-D-fructofuranose 6-phosphate(2-) ⇌ alpha-D-glucose 6-phosphate(2-) in the intracellular. alpha-D-Glucose 6-phosphate ketol-isomerase (EC 5.3.1.9), encoded by Spico_0010 or Spico_1786.
- alpha-D-glucose 6-phosphate(2-) ⇌ beta-D-glucose 6-phosphate(2-) in the intracellular. alpha-D-Glucose 6-phosphate ketol-isomerase (EC 5.1.3.15, 5.3.1.9), encoded by Spico_0010 or Spico_1786.
- H2O + D-fructofuranose 1,6-bisphosphate(4-) ⇌ beta-D-fructofuranose 6-phosphate(2-) + phosphate in the intracellular. D-Fructose-1,6-bisphosphate 1-phosphohydrolase (EC 3.1.3.11), encoded by Spico_1788.
- H(+) + AMP + D-fructofuranose 1,6-bisphosphate(4-) ⇌ ADP + beta-D-fructofuranose 6-phosphate(2-) in the intracellular. ADP:D-fructose-6-phosphate 1-phosphotransferase (EC 2.7.1.146), encoded by Spico_1788.
- H(+) + reduced ferredoxin + D-glycerate ⇌ oxidized ferredoxin + H2O + D-glyceraldehyde in the intracellular. glyceraldehyde ferredoxin oxidoreductase (EC 1.2.7.5), encoded by Spico_1227.